Latilactobacillus_curvatus_ELA214059__testmultiplegenomes.RAST.fbamodel (TheMEMOLab/SalmonMicrobialGenomeAtlas_SMGA): Phenylalanine, tyrosine and tryptophan biosynthesis
Organism: Latilactobacillus curvatus
5 reactions and 5 genes.
The model file names no subsystems; reactions are grouped by the subsystem or pathway that their identifiers have in BiGG, VMH, KEGG or MetaCyc, so a group may be only a fragment of its pathway.

- ATP + Shikimate → ADP + H+ + 3-phosphoshikimate in the cytosol_0. ATP:shikimate 3-phosphotransferase (EC 2.7.1.71), encoded by Latilactobacillus_curvatus_ELA214059__testmultiplegenomes.RAST.CDS.1304.
- NADP + Shikimate ⇌ NADPH + H+ + 3-Dehydroshikimate in the cytosol_0. Shikimate NADP plus 3 oxidoreductase (EC 1.1.1.25, 1.1.1.282), encoded by Latilactobacillus_curvatus_ELA214059__testmultiplegenomes.RAST.CDS.1301.
- H2O + Phosphoenolpyruvate + D-Erythrose4-phosphate → Phosphate + DAHP in the cytosol_0. Phosphoenolpyruvate D erythrose 4 phosphate C 1 carboxyvinyltransferase phosphate hydrolysing 2 carboxy 2 oxoethyl forming (EC 2.5.1.54, 4.1.2.15), encoded by Latilactobacillus_curvatus_ELA214059__testmultiplegenomes.RAST.CDS.1302.
- DAHP → Phosphate + 5-Dehydroquinate in the cytosol_0. 2 Dehydro 3 deoxy D arabino heptonate 7 phosphate phosphate lyase cyclyzing (EC 4.2.3.4), encoded by Latilactobacillus_curvatus_ELA214059__testmultiplegenomes.RAST.CDS.1303.
- 5-Dehydroquinate → H2O + 3-Dehydroshikimate in the cytosol_0. 3-Dehydroquinate hydro-lyase (EC 4.2.1.10), encoded by Latilactobacillus_curvatus_ELA214059__testmultiplegenomes.RAST.CDS.1500.

Genes: Latilactobacillus_curvatus_ELA214059__testmultiplegenomes.RAST.CDS.1304, Latilactobacillus_curvatus_ELA214059__testmultiplegenomes.RAST.CDS.1303, Latilactobacillus_curvatus_ELA214059__testmultiplegenomes.RAST.CDS.1301, Latilactobacillus_curvatus_ELA214059__testmultiplegenomes.RAST.CDS.1500, Latilactobacillus_curvatus_ELA214059__testmultiplegenomes.RAST.CDS.1302